Pathway: Biosynthesis of cofactors - Leptolyngbya sp. NIES-3755 (part 2 of 2)
KEGG pathway len01240
Organism: Leptolyngbya sp. NIES-3755 (Prokaryotes > Bacteria > Cyanobacteriota > Leptolyngbya)
The steps and any description are KEGG's general ones. This genome's genes are matched to them by orthology.

Cobalamin biosynthesis, cobyrinate a,c-diamide => cobalamin (module M00122, partly present):
2. Adenosyl cobyrinate a,c diamide => Adenosyl cobyrinate hexaamide. Adenosyl cobyrinate a,c diamide + 4 L-Glutamine + 4 ATP + 4 H2O <=> Adenosyl cobyrinate hexaamide + 4 L-Glutamate + 4 Orthophosphate + 4 ADP (R05225, EC 6.3.5.10). Catalysed by adenosylcobyric acid synthase: LEP3755_11220.
3. Adenosyl cobyrinate hexaamide => Adenosyl cobinamide. ATP + Adenosyl cobyrinate hexaamide + (R)-1-Aminopropan-2-ol <=> ADP + Orthophosphate + Adenosyl cobinamide (R07302, EC 6.3.1.10). Catalysed by adenosylcobinamide-phosphate synthase: LEP3755_00800.
4. Adenosyl cobinamide => Adenosyl cobinamide phosphate. Adenosyl cobinamide + ATP <=> Adenosyl cobinamide phosphate + ADP (R05221, EC 2.7.1.156). Catalysed by adenosylcobinamide kinase / adenosylcobinamide-phosphate guanylyltransferase: LEP3755_11970. Alternatively: Adenosyl cobinamide + GTP <=> Adenosyl cobinamide phosphate + GDP (R06558, EC 2.7.1.156). Catalysed by adenosylcobinamide kinase / adenosylcobinamide-phosphate guanylyltransferase: LEP3755_11970.
Alternative to steps 3-4: Adenosyl cobyrinate hexaamide => Adenosyl cobinamide phosphate. Adenosyl cobyrinate hexaamide + D-1-Aminopropan-2-ol O-phosphate + ATP <=> Adenosyl cobinamide phosphate + ADP + Orthophosphate (R06529, EC 6.3.1.10). Catalysed by adenosylcobinamide-phosphate synthase: LEP3755_00800.
5. Adenosyl cobinamide phosphate => Adenosine-GDP-cobinamide. Adenosyl cobinamide phosphate + GTP <=> Adenosine-GDP-cobinamide + Diphosphate (R05222, EC 2.7.7.62). Catalysed by adenosylcobinamide kinase / adenosylcobinamide-phosphate guanylyltransferase: LEP3755_11970.
6. New starting compound: Dimethylbenzimidazole => N1-(5-Phospho-alpha-D-ribosyl)-5,6-dimethylbenzimidazole. Reaction R04148. No gene is listed for this step.
7. N1-(5-Phospho-alpha-D-ribosyl)-5,6-dimethylbenzimidazole => alpha-Ribazole. Reaction R04594. No gene is listed for this step.
8. Adenosine-GDP-cobinamide + alpha-Ribazole => Cobamide coenzyme. Cobamide coenzyme + GMP <=> Adenosine-GDP-cobinamide + alpha-Ribazole (R05223, EC 2.7.8.26). Catalysed by adenosylcobinamide-GDP ribazoletransferase: LEP3755_36720.

Pimeloyl-ACP biosynthesis, BioC-BioH pathway, malonyl-ACP => pimeloyl-ACP (module M00572, partly present):
1. Malonyl-[acyl-carrier protein] => Malonyl-[acp] methyl ester. Reaction R09543. No gene is listed for this step.
2. Malonyl-[acp] methyl ester => 3-Ketoglutaryl-[acp] methyl ester. Malonyl-[acp] methyl ester + Malonyl-[acyl-carrier protein] <=> 3-Ketoglutaryl-[acp] methyl ester + CO2 + Acyl-carrier protein (R10115, EC 2.3.1.179). Catalysed by 3-oxoacyl-[acyl-carrier-protein] synthase II: LEP3755_08360, LEP3755_10920.
3. 3-Ketoglutaryl-[acp] methyl ester => 3-Hydroxyglutaryl-[acp] methyl ester. 3-Ketoglutaryl-[acp] methyl ester + NADPH + H+ <=> 3-Hydroxyglutaryl-[acp] methyl ester + NADP+ (R10116, EC 1.1.1.100). Catalysed by 3-oxoacyl-[acyl-carrier protein] reductase: LEP3755_00200, LEP3755_13810.
4. 3-Hydroxyglutaryl-[acp] methyl ester => Enoylglutaryl-[acp] methyl ester. 3-Hydroxyglutaryl-[acp] methyl ester <=> Enoylglutaryl-[acp] methyl ester + H2O (R10117, EC 4.2.1.59). Catalysed by 3-hydroxyacyl-[acyl-carrier-protein] dehydratase: LEP3755_29850.
5. Enoylglutaryl-[acp] methyl ester => Glutaryl-[acp] methyl ester. Enoylglutaryl-[acp] methyl ester + NADPH + H+ <=> Glutaryl-[acp] methyl ester + NADP+ (R10118, EC 1.3.1.10). Catalysed by enoyl-[acyl-carrier protein] reductase I: LEP3755_58220.
6. Glutaryl-[acp] methyl ester => 3-Ketopimeloyl-[acp] methyl ester. Glutaryl-[acp] methyl ester + Malonyl-[acyl-carrier protein] <=> 3-Ketopimeloyl-[acp] methyl ester + CO2 + Acyl-carrier protein (R10119, EC 2.3.1.179). Catalysed by 3-oxoacyl-[acyl-carrier-protein] synthase II: LEP3755_08360, LEP3755_10920.
7. 3-Ketopimeloyl-[acp] methyl ester => 3-Hydroxypimeloyl-[acp] methyl ester. 3-Ketopimeloyl-[acp] methyl ester + NADPH + H+ <=> 3-Hydroxypimeloyl-[acp] methyl ester + NADP+ (R10120, EC 1.1.1.100). Catalysed by 3-oxoacyl-[acyl-carrier protein] reductase: LEP3755_00200, LEP3755_13810.
8. 3-Hydroxypimeloyl-[acp] methyl ester => Enoylpimeloyl-[acp] methyl ester. 3-Hydroxypimeloyl-[acp] methyl ester <=> Enoylpimeloyl-[acp] methyl ester + H2O (R10121, EC 4.2.1.59). Catalysed by 3-hydroxyacyl-[acyl-carrier-protein] dehydratase: LEP3755_29850.
9. Enoylpimeloyl-[acp] methyl ester => Pimeloyl-[acyl-carrier protein] methyl ester. Enoylpimeloyl-[acp] methyl ester + NADPH + H+ <=> Pimeloyl-[acyl-carrier protein] methyl ester + NADP+ (R10122, EC 1.3.1.10). Catalysed by enoyl-[acyl-carrier protein] reductase I: LEP3755_58220.
10. Pimeloyl-[acyl-carrier protein] methyl ester => Pimeloyl-[acyl-carrier protein]. Reaction R09725. No gene is listed for this step.

Heme biosynthesis, bacteria, glutamyl-tRNA => coproporphyrin III => heme (module M00926, partly present):
1. L-Glutamyl-tRNA(Glu) => (S)-4-Amino-5-oxopentanoate. Reaction R04109 (LEP3755_08010), as in step 2 of module M00121.
2. (S)-4-Amino-5-oxopentanoate => 5-Aminolevulinate. Reaction R02272 (LEP3755_28020), as in step 3 of module M00121.
3. 5-Aminolevulinate => Porphobilinogen. Reaction R00036 (LEP3755_08760), as in step 4 of module M00121.
4. Porphobilinogen => Hydroxymethylbilane. Reaction R00084 (LEP3755_45910), as in step 5 of module M00121.
5. Hydroxymethylbilane => Uroporphyrinogen III. Reaction R03165 (LEP3755_15470), as in step 6 of module M00121.
6. Uroporphyrinogen III => Coproporphyrinogen III. Reaction R03197 (LEP3755_13040), as in step 7 of module M00121.
7. Coproporphyrinogen III => Coproporphyrin III. Coproporphyrinogen III + 3 Oxygen <=> Coproporphyrin III + 3 Hydrogen peroxide (R04178, EC 1.3.3.15). Catalysed by protoporphyrinogen/coproporphyrinogen III oxidase: LEP3755_47230.
8. Coproporphyrin III => Fe-coproporphyrin III. Fe-coproporphyrin III + 2 H+ <=> Coproporphyrin III + Fe2+ (R11329, EC 4.99.1.9). Catalysed by protoporphyrin/coproporphyrin ferrochelatase: LEP3755_33670, LEP3755_42640.
9. Fe-coproporphyrin III => Heme. Reaction R11522. No gene is listed for this step.

Tetrahydrofolate biosynthesis, mediated by ribA and trpF, GTP => THF (module M00840, partly present):
1. GTP => 2,5-Diamino-6-(5-phospho-D-ribosylamino)pyrimidin-4(3H)-one. Reaction R00425 (LEP3755_58580), as in step 1 of module M00125.
2. 2,5-Diamino-6-(5-phospho-D-ribosylamino)pyrimidin-4(3H)-one => Dihydroneopterin phosphate. Reaction R11072. No gene is listed for this step.
3. Dihydroneopterin phosphate => 7,8-Dihydroneopterin. Reaction R04621. No gene is listed for this step.
4. 7,8-Dihydroneopterin => 6-(Hydroxymethyl)-7,8-dihydropterin. 7,8-Dihydroneopterin <=> Glycolaldehyde + 6-(Hydroxymethyl)-7,8-dihydropterin (R03504, EC 4.1.2.25). Catalysed by 7,8-dihydroneopterin aldolase/epimerase/oxygenase: LEP3755_13660.
5. 6-(Hydroxymethyl)-7,8-dihydropterin => 6-Hydroxymethyl-7,8-dihydropterin diphosphate. ATP + 6-(Hydroxymethyl)-7,8-dihydropterin <=> AMP + 6-Hydroxymethyl-7,8-dihydropterin diphosphate (R03503, EC 2.7.6.3). Catalysed by 2-amino-4-hydroxy-6-hydroxymethyldihydropteridine diphosphokinase: LEP3755_45590.
6. From the product of step 4: 6-(Hydroxymethyl)-7,8-dihydropterin => Dihydropteroate. 6-(Hydroxymethyl)-7,8-dihydropterin + 4-Aminobenzoate <=> Dihydropteroate + H2O (R03066, EC 2.5.1.15). Catalysed by dihydropteroate synthase: LEP3755_39650.
7. From the product of step 5: 6-Hydroxymethyl-7,8-dihydropterin diphosphate => Dihydropteroate. 6-Hydroxymethyl-7,8-dihydropterin diphosphate + 4-Aminobenzoate <=> Diphosphate + Dihydropteroate (R03067, EC 2.5.1.15). Catalysed by dihydropteroate synthase: LEP3755_39650.
8. Dihydropteroate => Dihydrofolate. ATP + Dihydropteroate + L-Glutamate <=> ADP + Orthophosphate + Dihydrofolate (R02237, EC 6.3.2.12, 6.3.2.17). Catalysed by dihydrofolate synthase / folylpolyglutamate synthase: LEP3755_48020.
9. Dihydrofolate <=> Tetrahydrofolate. Tetrahydrofolate + NAD+ <=> Dihydrofolate + NADH + H+ (R00936, EC 1.5.1.3). Catalysed by dihydrofolate reductase: LEP3755_39410. Alternatively: Tetrahydrofolate + NADP+ <=> Dihydrofolate + NADPH + H+ (R00939, EC 1.5.1.3). Catalysed by dihydrofolate reductase: LEP3755_39410.

De novo pyrimidine biosynthesis, glutamine (+ PRPP) => UMP (module M00051, partly present):
1. L-Glutamine => Carbamoyl phosphate. 2 ATP + L-Glutamine + HCO3- + H2O <=> 2 ADP + Orthophosphate + L-Glutamate + Carbamoyl phosphate (R00575, EC 6.3.5.5). Catalysed by carbamoyl-phosphate synthase large subunit: LEP3755_45430; carbamoyl-phosphate synthase small subunit: LEP3755_09540.
2. Carbamoyl phosphate => N-Carbamoyl-L-aspartate. Carbamoyl phosphate + L-Aspartate <=> Orthophosphate + N-Carbamoyl-L-aspartate (R01397, EC 2.1.3.2). Catalysed by aspartate carbamoyltransferase catalytic subunit: LEP3755_33890.
3. N-Carbamoyl-L-aspartate => (S)-Dihydroorotate. (S)-Dihydroorotate + H2O <=> N-Carbamoyl-L-aspartate (R01993, EC 3.5.2.3). Catalysed by dihydroorotase: LEP3755_62290, LEP3755_62310.
4. (S)-Dihydroorotate => Orotate. (S)-Dihydroorotate + Quinone <=> Orotate + Hydroquinone (R01868, EC 1.3.5.2). Catalysed by dihydroorotate dehydrogenase: LEP3755_17150.
5. Orotate + 5-Phospho-alpha-D-ribose 1-diphosphate => Orotidine 5'-phosphate. Orotidine 5'-phosphate + Diphosphate <=> Orotate + 5-Phospho-alpha-D-ribose 1-diphosphate (R01870, EC 2.4.2.10). Catalysed by orotate phosphoribosyltransferase: LEP3755_42120.
6. Orotidine 5'-phosphate => UMP. Orotidine 5'-phosphate <=> UMP + CO2 (R00965, EC 4.1.1.23). Catalysed by orotidine-5'-phosphate decarboxylase: LEP3755_08980.

Thiamine biosynthesis, prokaryotes, AIR (+ DXP/glycine) => TMP/TPP (module M00895, partly present):
1. Sulfur-carrier protein => Adenylyl-[sulfur-carrier protein]. Reaction R07459. No gene is listed for this step.
2. Adenylyl-[sulfur-carrier protein] => Thiocarboxy-[sulfur-carrier protein]. Reaction R07461. No gene is listed for this step.
3. New starting compound: Glycine => Iminoglycine. Glycine + Oxygen <=> Iminoglycine + Hydrogen peroxide (R07463, EC 1.4.3.19). Catalysed by glycine oxidase: LEP3755_17950.
4. 1-Deoxy-D-xylulose 5-phosphate + Iminoglycine + Thiocarboxy-[sulfur-carrier protein] => 2-[(2R,5Z)-2-Carboxy-4-methylthiazol-5(2H)-ylidene]ethyl phosphate. 1-Deoxy-D-xylulose 5-phosphate + Iminoglycine + Thiocarboxy-[sulfur-carrier protein] <=> 2-[(2R,5Z)-2-Carboxy-4-methylthiazol-5(2H)-ylidene]ethyl phosphate + Sulfur-carrier protein + 2 H2O (R10247, EC 2.8.1.10). Catalysed by thiazole synthase: LEP3755_17990.
5. 2-[(2R,5Z)-2-Carboxy-4-methylthiazol-5(2H)-ylidene]ethyl phosphate => 2-(2-Carboxy-4-methylthiazol-5-yl)ethyl phosphate. Reaction R09977. No gene is listed for this step.
6. New starting compound: Aminoimidazole ribotide => 4-Amino-2-methyl-5-(phosphooxymethyl)pyrimidine. Aminoimidazole ribotide + S-Adenosyl-L-methionine <=> 4-Amino-2-methyl-5-(phosphooxymethyl)pyrimidine + 5'-Deoxyadenosine + L-Methionine + Formate + CO (R03472, EC 4.1.99.17). Catalysed by phosphomethylpyrimidine synthase: LEP3755_50980.
7. 4-Amino-2-methyl-5-(phosphooxymethyl)pyrimidine => 4-Amino-5-hydroxymethyl-2-methylpyrimidine diphosphate. ATP + 4-Amino-2-methyl-5-(phosphooxymethyl)pyrimidine <=> ADP + 4-Amino-5-hydroxymethyl-2-methylpyrimidine diphosphate (R04509, EC 2.7.4.7). Catalysed by hydroxymethylpyrimidine/phosphomethylpyrimidine kinase: LEP3755_54730.
8. 4-Amino-5-hydroxymethyl-2-methylpyrimidine diphosphate + 2-(2-Carboxy-4-methylthiazol-5-yl)ethyl phosphate => Thiamin monophosphate. 4-Amino-5-hydroxymethyl-2-methylpyrimidine diphosphate + 2-(2-Carboxy-4-methylthiazol-5-yl)ethyl phosphate <=> Thiamin monophosphate + Diphosphate + CO2 (R10712, EC 2.5.1.3). Catalysed by thiamine-phosphate pyrophosphorylase: LEP3755_49730.
9. Thiamin monophosphate => Thiamin diphosphate. ATP + Thiamin monophosphate <=> ADP + Thiamin diphosphate (R00617, EC 2.7.4.16). Catalysed by thiamine-monophosphate kinase: LEP3755_42320.

Pantothenate biosynthesis, valine/L-aspartate => pantothenate (module M00119, partly present):
1. L-Valine <=> 3-Methyl-2-oxobutanoic acid. L-Valine + 2-Oxoglutarate <=> 3-Methyl-2-oxobutanoic acid + L-Glutamate (R01214, EC 2.6.1.42). Catalysed by branched-chain amino acid aminotransferase: LEP3755_08730, LEP3755_58350.
2. 3-Methyl-2-oxobutanoic acid => 2-Dehydropantoate. 5,10-Methylenetetrahydrofolate + 3-Methyl-2-oxobutanoic acid + H2O <=> Tetrahydrofolate + 2-Dehydropantoate (R01226, EC 2.1.2.11). Catalysed by 3-methyl-2-oxobutanoate hydroxymethyltransferase: LEP3755_37790.
3. 2-Dehydropantoate => (R)-Pantoate. (R)-Pantoate + NADP+ <=> 2-Dehydropantoate + NADPH + H+ (R02472, EC 1.1.1.169). Catalysed by 2-dehydropantoate 2-reductase: LEP3755_27760.
4. New starting compound: L-Aspartate => beta-Alanine. Reaction R00489. No gene is listed for this step.
5. (R)-Pantoate + beta-Alanine => Pantothenate. ATP + (R)-Pantoate + beta-Alanine <=> AMP + Diphosphate + Pantothenate (R02473, EC 6.3.2.1). Catalysed by pantoate ligase / CMP/dCMP kinase: LEP3755_18650.

C1-unit interconversion, prokaryotes (module M00140, partly present):
1. Tetrahydrofolate => 5,10-Methylenetetrahydrofolate. 5,10-Methylenetetrahydrofolate + Glycine + H2O <=> Tetrahydrofolate + L-Serine (R00945, EC 2.1.2.1). Catalysed by glycine hydroxymethyltransferase: LEP3755_41580.
2. 5,10-Methylenetetrahydrofolate <=> 5,10-Methenyltetrahydrofolate. 5,10-Methylenetetrahydrofolate + NADP+ <=> 5,10-Methenyltetrahydrofolate + NADPH (R01220, EC 1.5.1.5). Catalysed by methylenetetrahydrofolate dehydrogenase (NADP+) / methenyltetrahydrofolate cyclohydrolase: LEP3755_22700.
3. 5,10-Methenyltetrahydrofolate <=> 10-Formyltetrahydrofolate. 5,10-Methenyltetrahydrofolate + H2O <=> 10-Formyltetrahydrofolate + H+ (R01655, EC 3.5.4.9). Catalysed by methylenetetrahydrofolate dehydrogenase (NADP+) / methenyltetrahydrofolate cyclohydrolase: LEP3755_22700.
4. 10-Formyltetrahydrofolate => Tetrahydrofolate. Reaction R00943. No gene is listed for this step.

Further reactions:
Chorismate <=> 4-Hydroxybenzoate. 4-Hydroxybenzoate + Pyruvate <=> Chorismate (R01302, EC 4.1.3.40). Catalysed by chorismate lyase: LEP3755_37850.
4-Hydroxybenzoate + all-trans-Polyprenyl diphosphate => 4-Hydroxy-3-polyprenylbenzoate. all-trans-Polyprenyl diphosphate + 4-Hydroxybenzoate <=> 4-Hydroxy-3-polyprenylbenzoate + Diphosphate (R05000, EC 2.5.1.39). Catalysed by 4-hydroxybenzoate polyprenyltransferase: LEP3755_26700.
4-Hydroxy-3-polyprenylbenzoate => 2-Polyprenylphenol. 2-Polyprenylphenol + CO2 <=> 4-Hydroxy-3-polyprenylbenzoate (R04985, EC 4.1.1.98). Catalysed by 4-hydroxy-3-polyprenylbenzoate decarboxylase: LEP3755_20300; flavin prenyltransferase: LEP3755_13480.
2-Polyprenyl-6-methoxyphenol => 2-Methoxy-6-all-trans-polyprenyl-1,4-benzoquinol. 2-Polyprenyl-6-methoxyphenol + Oxygen <=> 2-Methoxy-6-all-trans-polyprenyl-1,4-benzoquinol + H2O (R12658, EC 1.14.13.-). Catalysed by 2-octaprenyl-6-methoxyphenol hydroxylase: LEP3755_47560.
3-Methoxy-4-hydroxy-5-polyprenylbenzoate => 2-Polyprenyl-6-methoxyphenol. 3-Methoxy-4-hydroxy-5-polyprenylbenzoate <=> 2-Polyprenyl-6-methoxyphenol + CO2 (R08772, EC 4.1.1.130). Catalysed by 4-hydroxy-3-methoxy-5-polyprenylbenzoate decarboxylase: LEP3755_51880.
D-Fructose 6-phosphate => D-Mannose 6-phosphate. D-Mannose 6-phosphate <=> D-Fructose 6-phosphate (R00772, EC 5.3.1.8). Catalysed by mannose-6-phosphate isomerase: LEP3755_05610, LEP3755_25650.
D-Mannose 1-phosphate => GDP-mannose. GTP + D-Mannose 1-phosphate <=> Diphosphate + GDP-mannose (R00885, EC 2.7.7.13). Catalysed by mannose-1-phosphate guanylyltransferase: LEP3755_36740.
UDP-glucose => UDP-glucuronate. UDP-glucose + H2O + 2 NAD+ <=> UDP-glucuronate + 2 NADH + 2 H+ (R00286, EC 1.1.1.22). Catalysed by UDPglucose 6-dehydrogenase: LEP3755_01510, LEP3755_05720.
3-Amino-2-oxopropyl phosphate => Pyridoxine phosphate. 3-Amino-2-oxopropyl phosphate + 1-Deoxy-D-xylulose 5-phosphate <=> Pyridoxine phosphate + Orthophosphate + 2 H2O (R05838, EC 2.6.99.2). Catalysed by pyridoxine 5-phosphate synthase: LEP3755_22590.
Pyridoxine phosphate => Pyridoxal phosphate. Pyridoxine phosphate + Oxygen <=> Hydrogen peroxide + Pyridoxal phosphate (R00278, EC 1.4.3.5). Catalysed by pyridoxamine 5'-phosphate oxidase: LEP3755_06650, LEP3755_41670.
5-Amino-6-(1-D-ribitylamino)uracil => 5-Amino-5-(4-hydroxybenzyl)-6-(D-ribitylimino)-5,6-dihydrouracil. 5-Amino-6-(1-D-ribitylamino)uracil + L-Tyrosine + S-Adenosyl-L-methionine <=> 5-Amino-5-(4-hydroxybenzyl)-6-(D-ribitylimino)-5,6-dihydrouracil + Iminoglycine + L-Methionine + 5'-Deoxyadenosine (R12161, EC 2.5.1.147). Catalysed by 5-amino-6-(D-ribitylamino)uracil---L-tyrosine 4-hydroxyphenyl transferase: LEP3755_03060.
5-Amino-5-(4-hydroxybenzyl)-6-(D-ribitylimino)-5,6-dihydrouracil => 7,8-Didemethyl-8-hydroxy-5-deazariboflavin. 5-Amino-5-(4-hydroxybenzyl)-6-(D-ribitylimino)-5,6-dihydrouracil + S-Adenosyl-L-methionine <=> 7,8-Didemethyl-8-hydroxy-5-deazariboflavin + Ammonia + L-Methionine + 5'-Deoxyadenosine (R12162, EC 4.3.1.32). Catalysed by 7,8-didemethyl-8-hydroxy-5-deazariboflavin synthase: LEP3755_25490.
6-Amino-6-deoxyfutalosine => Futalosine. 6-Amino-6-deoxyfutalosine + H2O <=> Futalosine + Ammonia (R10695, EC 3.5.4.40). Catalysed by aminodeoxyfutalosine deaminase: LEP3755_34900.
(2R)-O-Phospho-3-sulfolactate => (2R)-3-Sulfolactate. (2R)-O-Phospho-3-sulfolactate + H2O <=> (2R)-3-Sulfolactate + Orthophosphate (R05789, EC 3.1.3.71). Catalysed by 2-phosphosulfolactate phosphatase: LEP3755_25130, LEP3755_33510.
8-Amino-7-(carboxyamino)nonanoate => Dethiobiotin. 8-Amino-7-(carboxyamino)nonanoate + ATP <=> Dethiobiotin + ADP + Orthophosphate (R12934, EC 6.3.3.3). Catalysed by dethiobiotin synthetase: LEP3755_58370.
gamma-L-Glutamyl-L-cysteine => Glutathione. ATP + gamma-L-Glutamyl-L-cysteine + Glycine <=> ADP + Orthophosphate + Glutathione (R00497, EC 6.3.2.3). Catalysed by glutathione synthase: LEP3755_51130.
2-Methyl-6-solanyl-1,4-benzoquinol => Plastoquinol-9. S-Adenosyl-L-methionine + 2-Methyl-6-solanyl-1,4-benzoquinol <=> S-Adenosyl-L-homocysteine + Plastoquinol-9 (R10709, EC 2.1.1.295). Catalysed by MPBQ/MSBQ methyltransferase: LEP3755_04620.
Chorismate => 4-Amino-4-deoxychorismate. Chorismate + L-Glutamine <=> 4-Amino-4-deoxychorismate + L-Glutamate (R01716, EC 2.6.1.85). Catalysed by para-aminobenzoate synthetase component I: LEP3755_01950.
4-Amino-4-deoxychorismate => 4-Aminobenzoate. 4-Amino-4-deoxychorismate <=> 4-Aminobenzoate + Pyruvate (R05553, EC 4.1.3.38). Catalysed by 4-amino-4-deoxychorismate lyase: LEP3755_50700.
Phylloquinone => Phylloquinol. Phylloquinone + NADH + H+ <=> Phylloquinol + NAD+ (R03816, EC 1.6.5.2). Catalysed by NAD(P)H dehydrogenase (quinone): LEP3755_59250; NAD(P)H dehydrogenase (quinone): LEP3755_51050.
Heme => Heme O. Heme + H2O + trans,trans-Farnesyl diphosphate <=> Heme O + Diphosphate (R07411, EC 2.5.1.141). Catalysed by heme o synthase: LEP3755_39180.
Heme O => Heme A. Heme O + H2O + 2 Acceptor <=> Heme A + 2 Reduced acceptor (R07412, EC 1.17.99.9). Catalysed by heme a synthase: LEP3755_39190.
GTP => 7,8-Dihydroneopterin 3'-triphosphate. GTP + H2O <=> 7,8-Dihydroneopterin 3'-triphosphate + Formate (R00424, EC 3.5.4.16). Catalysed by GTP cyclohydrolase IA: LEP3755_22280.
7,8-Dihydroneopterin 3'-triphosphate => 6-Pyruvoyltetrahydropterin. 7,8-Dihydroneopterin 3'-triphosphate <=> 6-Pyruvoyltetrahydropterin + Triphosphate (R04286, EC 4.2.3.12). Catalysed by 6-pyruvoyltetrahydropterin/6-carboxytetrahydropterin synthase: LEP3755_48150, LEP3755_58560.
4-Methyl-5-(2-phosphooxyethyl)thiazole + 4-Amino-5-hydroxymethyl-2-methylpyrimidine diphosphate => Thiamin monophosphate. 4-Amino-5-hydroxymethyl-2-methylpyrimidine diphosphate + 4-Methyl-5-(2-phosphooxyethyl)thiazole <=> Diphosphate + Thiamin monophosphate (R03223, EC 2.5.1.3). Catalysed by thiamine-phosphate pyrophosphorylase: LEP3755_49730.
Menaquinone => Menaquinol. Menaquinone + H+ + NADH <=> Menaquinol + NAD+ (R02964, EC 1.6.5.2). Catalysed by NAD(P)H dehydrogenase (quinone): LEP3755_59250; NAD(P)H dehydrogenase (quinone): LEP3755_51050.
NAD+ => NADP+. ATP + NAD+ <=> ADP + NADP+ (R00104, EC 2.7.1.23). Catalysed by NAD+ kinase: LEP3755_05860, LEP3755_24490.
Dihydrofolate <=> Folate. Dihydrofolate + NAD+ <=> Folate + NADH + H+ (R02235, EC 1.5.1.3). Catalysed by dihydrofolate reductase: LEP3755_39410.
Folate => Tetrahydrofolate. Tetrahydrofolate + 2 NAD+ <=> Folate + 2 NADH + 2 H+ (R00937, EC 1.5.1.3). Catalysed by dihydrofolate reductase: LEP3755_39410.
Tetrahydrofolate <=> THF-L-glutamate. ATP + Tetrahydrofolate + L-Glutamate <=> ADP + Orthophosphate + THF-L-glutamate (R00942, EC 6.3.2.17). Catalysed by dihydrofolate synthase / folylpolyglutamate synthase: LEP3755_48020.
Folate => Tetrahydrofolate. Tetrahydrofolate + 2 NADP+ <=> Folate + 2 NADPH + 2 H+ (R00940, EC 1.5.1.3). Catalysed by dihydrofolate reductase: LEP3755_39410.
Dihydrofolate <=> Folate. Dihydrofolate + NADP+ <=> Folate + NADPH + H+ (R02236, EC 1.5.1.3). Catalysed by dihydrofolate reductase: LEP3755_39410.
4-Amino-5-hydroxymethyl-2-methylpyrimidine => 4-Amino-2-methyl-5-(phosphooxymethyl)pyrimidine. ATP + 4-Amino-5-hydroxymethyl-2-methylpyrimidine <=> ADP + 4-Amino-2-methyl-5-(phosphooxymethyl)pyrimidine (R03471, EC 2.7.1.49). Catalysed by hydroxymethylpyrimidine/phosphomethylpyrimidine kinase: LEP3755_54730.
Enzyme N6-(dihydrolipoyl)lysine <=> Enzyme N6-(lipoyl)lysine. Enzyme N6-(dihydrolipoyl)lysine + NAD+ <=> Enzyme N6-(lipoyl)lysine + NADH + H+ (R07618, EC 1.8.1.4). Catalysed by dihydrolipoyl dehydrogenase: LEP3755_57100.
L-Methionine => S-Adenosyl-L-methionine. Orthophosphate + Diphosphate + S-Adenosyl-L-methionine <=> ATP + L-Methionine + H2O (R00177, EC 2.5.1.6). Catalysed by S-adenosylmethionine synthetase: LEP3755_27440.
Nicotinate => Nicotinate D-ribonucleotide. Nicotinate D-ribonucleotide + Diphosphate + ADP + Orthophosphate <=> Nicotinate + 5-Phospho-alpha-D-ribose 1-diphosphate + ATP + H2O + H+ (R01724, EC 6.3.4.21). Catalysed by nicotinate phosphoribosyltransferase: LEP3755_37630.
Cob(I)alamin => Cobamide coenzyme. ATP + Cob(I)alamin <=> Triphosphate + Cobamide coenzyme (R01492, EC 2.5.1.17). Catalysed by cob(I)alamin adenosyltransferase: LEP3755_54560; cob(I)alamin adenosyltransferase: LEP3755_50000, LEP3755_56080.
3-(4-Hydroxyphenyl)pyruvate => Homogentisate. 3-(4-Hydroxyphenyl)pyruvate + Oxygen <=> Homogentisate + CO2 (R02521, EC 1.13.11.27). Catalysed by 4-hydroxyphenylpyruvate dioxygenase: LEP3755_08850.
L-Cysteine => [Enzyme]-S-sulfanylcysteine. [Enzyme]-cysteine + L-Cysteine <=> [Enzyme]-S-sulfanylcysteine + L-Alanine (R07460, EC 2.8.1.7). Catalysed by cysteine desulfurase: LEP3755_24200, LEP3755_57530.
Octanoic acid => [Lipoyl-carrier protein E2]-N6-octanoyl-L-lysine. ATP + Octanoic acid + Lipoyl-carrier protein E2 <=> [Lipoyl-carrier protein E2]-N6-octanoyl-L-lysine + AMP + Diphosphate (R12429, EC 6.3.1.20). Catalysed by lipoate---protein ligase: LEP3755_46140.
7,8-Dihydrobiopterin => Tetrahydrobiopterin. Tetrahydrobiopterin + NADP+ <=> 7,8-Dihydrobiopterin + NADPH + H+ (R11765, EC 1.5.1.3). Catalysed by dihydrofolate reductase: LEP3755_39410.
THF-polyglutamate <=> THF-polyglutamate. ATP + THF-polyglutamate(n) + L-Glutamate <=> ADP + Orthophosphate + THF-polyglutamate(n+1) (R04241, EC 6.3.2.17). Catalysed by dihydrofolate synthase / folylpolyglutamate synthase: LEP3755_48020.

Modules complete in this genome:
Tocopherol/tocotorienol biosynthesis, homogentisate + phytyl/geranylgeranyl-PP => tocopherol/tocotorienol (M00112)
Adenine ribonucleotide biosynthesis, IMP => ADP,ATP (M00049)
Pyrimidine ribonucleotide biosynthesis, UMP => UDP/UTP,CDP/CTP (M00052)
NAD biosynthesis, aspartate => quinolinate => NAD (M00115)
Coenzyme A biosynthesis, pantothenate => CoA (M00120)
Heme biosynthesis, plants and bacteria, glutamate => heme (M00121)
Biotin biosynthesis, pimeloyl-ACP/CoA => biotin (M00123)
Lipoic acid biosynthesis, plants and bacteria, octanoyl-ACP => dihydrolipoyl-E2/H (M00881)
Molybdenum cofactor biosynthesis, GTP => molybdenum cofactor (M00880)
Phylloquinone biosynthesis, chorismate (+ phytyl-PP) => phylloquinol (M00932)
